# Naphthalene degradation - Phaeobacter sp. LSS9
KEGG pathway phq00626
Organism: Phaeobacter sp. LSS9 (Prokaryotes > Bacteria > Alphaproteobacteria > Phaeobacter)
Genes are placed on KEGG's reference pathway by orthology. The organism may not use every step.
Class: Metabolism > Xenobiotics biodegradation and metabolism

Reactions:
* 1-Hydroxymethylnaphthalene => 1-Naphthaldehyde. 1-Hydroxymethylnaphthalene + NAD+ <=> 1-Naphthaldehyde + NADH + H+ (R06917, EC 1.1.1.1). Catalysed by S-(hydroxymethyl)glutathione dehydrogenase / alcohol dehydrogenase: D1820_14105.
* (2-Naphthyl)methanol => 2-Naphthaldehyde. (2-Naphthyl)methanol + NAD+ <=> 2-Naphthaldehyde + NADH + H+ (R06927, EC 1.1.1.1). Catalysed by S-(hydroxymethyl)glutathione dehydrogenase / alcohol dehydrogenase: D1820_14105.
